succinate to cytochrome bd oxidase electron transfer in Nostoc punctiforme
Subsystem of Nostoc-punctiforme (paromita98/RECONSTRUCTION-OF-GENOME-SCALE-METABOLIC-MODEL), a genome-scale metabolic model of Nostoc punctiforme. It holds 6 reactions and 1 gene.

- Fumarate + Menaquinol 8 → Succinate + Menaquinone 8 in the cytosol. fumarate reductase (EC 1.3.5.1), encoded by NC_010628_1_3432224_3430503.
- Succinate + Ubiquinone-8 → Fumarate + Ubiquinol-8 in the cytosol. fumarate reductase complex (i.e. FRD, involved in anaerobic respiration, repressed in aerobic respiration) (EC 1.3.5.1), encoded by NC_010628_1_3432224_3430503.
- Fumarate + 2-Demethylmenaquinol 8 → Succinate + 2-Demethylmenaquinone 8 in the cytosol. fumarate reductase (EC 1.3.5.1), encoded by NC_010628_1_3432224_3430503.
- Succinate + Ubiquinone-6 → Fumarate + Ubiquinol-6 in the cytosol. Succinic dehydrogenase (EC 1.3.5.1), encoded by NC_010628_1_3432224_3430503.
- Fumarate [cytosol] + mql7 [extracellular space] ⇌ Succinate [cytosol] + Menaquinone 7 [extracellular space]. succinate dehydrogenase (menaquinol 7:0 proton) (EC 1.3.5.1), encoded by NC_010628_1_3432224_3430503.
- Fumarate [cytosol] + methymenaquinol 7 [extracellular space] → Succinate [cytosol] + methylmenaquinone 7 [extracellular space]. succinate dehydrogenase (methylmenaquinol 7: 0proton) (EC 1.3.5.1), encoded by NC_010628_1_3432224_3430503.